Ubiquinone and other terpenoid-quinone biosynthesis in Salmonella enterica subsp enterica serovar Agona str 15 H 03
Subsystem of AGORA2 Salmonella enterica subsp enterica serovar Agona str 15 H 03, a genome-scale metabolic model of Salmonella enterica subsp enterica serovar Agona str 15 H 03, version 2.01. It holds 24 reactions and 18 genes.

reaction | equation | compartment | EC | gene rule | PMID
oxidoreductase | 2-Octaprenyl-3-methyl-6-methoxy-1,4-benzoquinone + NADPH + O2 -> H2O + NADP+ + 2-Octaprenyl-3-methyl-5-hydroxy-6-methoxy-1,4-benzoquinone | cytosol | 1.14.13.- | 1265680.3.970_16.peg | -
3-demethylubiquinone-9 3-o-methyltransferase | S-Adenosyl-L-methionine + 2-Octaprenyl-3-methyl-5-hydroxy-6-methoxy-1,4-benzoquinone <-> S-Adenosyl-L-homocysteine + Ubiquinone-8 | cytosol | 2.1.1.64 | 1265680.3.3657_11.peg or 1265680.3.3657_11.peg or 1265680.3.3699_11.peg or 1265680.3.3699_11.peg | -
S-adenosylmethione:2-demthylmenaquinone methyltransferase (menaquinone 8) | 2-Demethylmenaquinone 8 + S-Adenosyl-L-methionine <-> S-Adenosyl-L-homocysteine + H+ + Menaquinone 8 | cytosol | - | 1265680.3.3948.peg | -
S-adenosylmethione:2-demthylmenaquinole methyltransferase (menaquinone 8) | 2-Demethylmenaquinol 8 + S-Adenosyl-L-methionine -> S-Adenosyl-L-homocysteine + H+ + Menaquinol 8 | cytosol | 2.1.1.163 | - | -
Chorismate pyruvate lyase | chorismate -> 4-hydroxybenzoate + Pyruvate | cytosol | 4.1.3.40 | 1265680.3.2047_1.peg | -
Hydroxybenzoate octaprenyltransferase | 4-hydroxybenzoate + all-trans-Octaprenyl diphosphate -> 3-Octaprenyl-4-hydroxybenzoate + Diphosphate | cytosol | 2.5.1.39 | 1265680.3.2046_4.peg | -
Octaprenyl-hydroxybenzoate decarboxylase | 3-Octaprenyl-4-hydroxybenzoate + H+ -> 2-Octaprenylphenol + CO2 | cytosol | 4.1.1.- | 1265680.3.3956_6.peg | -
R04987 | 2-Octaprenylphenol + H+ + NADPH + O2 -> 2-Octaprenyl-6-hydroxyphenol + H2O + NADP+ | cytosol | 1.14.13.- | 1265680.3.160.peg | -
2-octaprenyl-6-hydroxyphenol methylase | 2-Octaprenyl-6-hydroxyphenol + S-Adenosyl-L-methionine -> 2-Octaprenyl-6-methoxyphenol + S-Adenosyl-L-homocysteine + H+ | cytosol | 2.1.1.222, 2.1.1.64 | 1265680.3.3657_11.peg or 1265680.3.3657_11.peg or 1265680.3.3699_11.peg or 1265680.3.3699_11.peg | -
2-octaprenyl-6-methoxyphenol hydroxylase | 2-Octaprenyl-6-methoxyphenol + O2 -> 2-Octaprenyl-6-methoxy-1,4-benzoquinone + H2O | cytosol | 1.14.13.- | 1265680.3.162.peg | -
2-octaprenyl-6-methoxyphenol hydroxylase (anaerobic) | 2-Octaprenyl-6-methoxyphenol + 2 ATP + 3 H2O + NAD+ -> 2-Octaprenyl-6-methoxy-1,4-benzoquinol + 2 ADP + 3 H+ + NADH + 2 phosphate | cytosol | 1.14.13.- | - | -
2-Octaprenyl-6-methoxy-benzoquinol methylase | 2-Octaprenyl-6-methoxy-1,4-benzoquinol + S-Adenosyl-L-methionine -> 2-Octaprenyl-3-methyl-6-methoxy- 1,4-benzoquinol + S-Adenosyl-L-homocysteine + H+ | cytosol | 2.1.1.201 | - | -
2-Octaprenyl-3-methyl-6-methoxy-1,4-benzoquinol hydroxylase (anaerobic) | 2-Octaprenyl-3-methyl-6-methoxy- 1,4-benzoquinol + 2 ATP + 3 H2O + NAD+ -> 2-Octaprenyl-3-methyl-5-hydroxy-6-methoxy-1,4-benzoquinol + 2 ADP + 3 H+ + NADH + 2 phosphate | cytosol | 1.14.13.- | - | -
3-Dimethylubiquinonol 3-methyltransferase | 2-Octaprenyl-3-methyl-5-hydroxy-6-methoxy-1,4-benzoquinol + S-Adenosyl-L-methionine -> S-Adenosyl-L-homocysteine + H+ + Ubiquinol-8 | cytosol | 2.1.1.64 | - | -
2-Octaprenylphenol hydroxylase (anaerobic) | 2-Octaprenylphenol + 2 ATP + 3 H2O + NAD+ -> 2-Octaprenyl-6-hydroxyphenol + 2 ADP + 3 H+ + NADH + 2 phosphate | cytosol | - | - | -
isochorismate synthase | chorismate <-> Isochorismate | cytosol | 5.4.99.6 | 1265680.3.3273.peg | -
2-succinyl-5-enolpyruvyl-6-hydroxy-3-cyclohexene-1-carboxylic-acid synthase | 2-Oxoglutarate + H+ + Isochorismate -> 2-Succinyl-5-enolpyruvyl-6-hydroxy-3-cyclohexene-1-carboxylate + CO2 | cytosol | 2.2.1.9 | 1265680.3.3274.peg | -
2-succinyl-6-hydroxy-2,4-cyclohexadiene-1-carboxylate synthase | 2-Succinyl-5-enolpyruvyl-6-hydroxy-3-cyclohexene-1-carboxylate -> 2-Succinyl-6-hydroxy-2,4-cyclohexadiene-1-carboxylate + Pyruvate | cytosol | 4.2.99.20 | 1265680.3.3275.peg | -
O-succinylbenzoate-CoA synthase | 2-Succinyl-6-hydroxy-2,4-cyclohexadiene-1-carboxylate -> H2O + o-Succinylbenzoate | cytosol | 4.2.1.- | 1265680.3.3277.peg | -
o-succinylbenzoate-CoA ligase | ATP + CoA + o-Succinylbenzoate -> AMP + Diphosphate + O-Succinylbenzoyl-CoA | cytosol | 6.2.1.26 | 1265680.3.3278.peg | -
1,4-dihydroxy-2-naphthoyl-CoA synthase | H+ + O-Succinylbenzoyl-CoA -> 1,4-Dihydroxy-2-naphthoyl-CoA + H2O | cytosol | - | SA15_RS21550 | -
1,4-dihydroxy-2-naphthoyl-CoA hydrolase | 1,4-Dihydroxy-2-naphthoyl-CoA + H2O -> CoA + 1,4-Dihydroxy-2-naphthoate + H+ | cytosol | - | 1265680.3.472.peg | -
1,4-dihydroxy-2-naphthoate octaprenyltransferase | 1,4-Dihydroxy-2-naphthoate + all-trans-Octaprenyl diphosphate -> 2-Demethylmenaquinone 8 + CO2 + H+ + Diphosphate | cytosol | - | 1265680.3.3376.peg | -
naphthoate synthase | O-Succinylbenzoyl-CoA -> CoA + 1,4-Dihydroxy-2-naphthoate | cytosol | 4.1.3.36 | 1265680.3.3276.peg | -

Genes: 1265680.3.970_16.peg, 1265680.3.162.peg, 1265680.3.3948.peg, 1265680.3.2047_1.peg, 1265680.3.3376.peg, SA15_RS21550, 1265680.3.3657_11.peg, 1265680.3.3699_11.peg, 1265680.3.2046_4.peg, 1265680.3.3273.peg, 1265680.3.472.peg, 1265680.3.160.peg, 1265680.3.3276.peg, 1265680.3.3956_6.peg, 1265680.3.3274.peg, 1265680.3.3275.peg, 1265680.3.3278.peg, 1265680.3.3277.peg